One subsystem of cochliobolus_maize_leaf_community (niazchebuet/mazie_CH), a genome-scale metabolic model of an organism or community that the file does not name: 54 reactions and 33 genes.
The model file names no subsystems; reactions are grouped by the subsystem or pathway that their identifiers have in BiGG, VMH, KEGG or MetaCyc, so a group may be only a fragment of its pathway.

1. Ribose-phosphate pyrophosphokinase, EC 2.7.6.1
   ATP + D-Ribose 5-phosphate -> 5-Phospho-alpha-D-ribose 1-diphosphate + AMP  (cytosol)
   Genes: 366705 or 407108 or 368564

2. ATP phosphoribosyltransferase, EC 2.4.2.17
   ATP + 5-Phospho-alpha-D-ribose 1-diphosphate -> N1-(5-Phospho-D-ribosyl)-ATP + Pyrophosphate  (cytosol)
   Genes: 207802

3. phosphoribosyl-ATP diphosphatase, EC 3.6.1.31
   H2O + N1-(5-Phospho-D-ribosyl)-ATP -> N1-(5-Phospho-D-ribosyl)-AMP + Pyrophosphate  (cytosol)
   Genes: 382637

4. phosphoribosyl-AMP cyclohydrolase, EC 3.5.4.19
   H2O + N1-(5-Phospho-D-ribosyl)-AMP -> 5-(5-Phospho-D-ribosylaminoformimino)-1-(5-phosphoribosyl)-imidazole-4-carboxamide  (cytosol)

5. 1-(5-phosphoribosyl)-5-[(5-phosphoribosylamino)methylideneamino]imidazole-4-carboxamide isomerase, EC 5.3.1.16
   5-(5-Phospho-D-ribosylaminoformimino)-1-(5-phosphoribosyl)-imidazole-4-carboxamide <-> N-(5'-Phospho-D-1'-ribulosylformimino)-5-amino-1-(5''-phospho-D-ribosyl)-4-imidazolecarboxamide  (cytosol)
   Genes: 220639

6. Glutamine amidotransferase:cyclase/imidazole glycerol phosphate synthase, EC 2.4.2.-
   L-Glutamine + N-(5'-Phospho-D-1'-ribulosylformimino)-5-amino-1-(5''-phospho-D-ribosyl)-4-imidazolecarboxamide -> AICAR + D-erythro-1-(Imidazol-4-yl)glycerol 3-phosphate + L-Glutamate  (cytosol)
   Genes: 257911

7. Imidazoleglycerol-phosphate dehydratase, EC 4.2.1.19
   D-erythro-1-(Imidazol-4-yl)glycerol 3-phosphate -> 3-(Imidazol-4-yl)-2-oxopropyl phosphate + H2O  (cytosol)
   Genes: 220690

8. Histidinol-phosphate aminotransferase, EC 2.6.1.9
   L-Glutamate + 3-(Imidazol-4-yl)-2-oxopropyl phosphate <-> L-Histidinol phosphate + 2-Oxoglutarate  (cytosol)
   Genes: 333717

9. Histidinol phosphatase, EC 3.1.3.15
   H2O + L-Histidinol phosphate -> L-Histidinol + Orthophosphate  (cytosol)
   Genes: 316760

10. Histidinol dehydrogenase, EC 1.1.1.23
   H2O + L-Histidinol + 2 NAD+ <-> L-Histidine + 2 NADH  (cytosol)
   Genes: 382637

11. Allantoicase, EC 3.5.3.4
   Allantoate + H2O <-> (-)-Ureidoglycolate + Urea  (cytosol)
   Genes: 213547

12. rxn00201
   Ammonia + 2-Ketoglutarate + H+ <-> 4-Oxoglutaramate + H2O  (cytosol)

13. rxn11597
   3 H2O + Acceptor + 4-Imidazolone-5-Propanoate <-> Ammonia + Donor-H2 + Carboxyl-Group + 4-Oxoglutaramate  (cytosol)

14. rxn00201
   Ammonia + 2-Ketoglutarate + H+ <-> 4-Oxoglutaramate + H2O  (d)

15. rxn11597
   3 H2O + Acceptor + 4-Imidazolone-5-Propanoate <-> Ammonia + Donor-H2 + Carboxyl-Group + 4-Oxoglutaramate  (d)

16. N-Formyl-L-aspartate amidohydrolase
   N-Formyl-L-Aspartate + H2O <-> Carboxyl-Group + L-Aspartate  (mitochondrion)

17. N-Formyl-L-aspartate amidohydrolase
   N-Formyl-L-Aspartate + H2O <-> Carboxyl-Group + L-Aspartate  (nucleus)

18. N-Formyl-L-aspartate amidohydrolase
   N-Formyl-L-Aspartate + H2O <-> L-Aspartate + Carboxyl-Group  (q)

19. 1-(5-phospho-D-ribosyl)-ATP diphosphate phospho-alpha-D-ribosyl-transferase
   ATP + 5-Phospho-Alpha-D-Ribose 1-Diphosphate -> 1-(5-Phospho-D-Ribosyl)-ATP + Diphosphate  (compartment p)
   Genes: GRMZM2G068862 or GRMZM2G465685

20. Phosphoribosyl-ATP pyrophosphohydrolase
   H2O + 1-(5-Phospho-D-Ribosyl)-ATP -> Phosphoribosyl-AMP + Diphosphate  (compartment p)
   Genes: GRMZM2G082214

21. 1-(5-phospho-D-ribosyl)-AMP 1,6-hydrolase
   H2O + Phosphoribosyl-AMP -> 5-(5-Phospho-D-Ribosylaminoformimino)-1-(5-Phosphoribosyl)-Imidazole-4-Carboxamide  (compartment p)
   Genes: GRMZM2G082214

22. N-(5'-Phospho-D-ribosylformimino)-5-amino-1- (5''-phospho-D-ribosyl)-4-imidazolecarboxamide ketol-isomerase
   5-(5-Phospho-D-Ribosylaminoformimino)-1-(5-Phosphoribosyl)-Imidazole-4-Carboxamide -> N-(5'-Phospho-D-1'-Ribulosylformimino)-5-Amino-1-(5''-Phospho-D-Ribosyl)-4-Imidazolecarboxamide  (compartment p)
   Genes: GRMZM2G036543

23. Imidazole-glycerol-3-phosphate synthase
   N-(5'-Phospho-D-1'-Ribulosylformimino)-5-Amino-1-(5''-Phospho-D-Ribosyl)-4-Imidazolecarboxamide + Gln -> 1-(5'-Phosphoribosyl)-5-Amino-4-Imidazolecarboxamide + Glt + D-Erythro-1-(Imidazol-4-Yl)Glycerol 3-Phosphate  (compartment p)
   Genes: GRMZM2G174589

24. 5-Amino-2-oxopentanoate 2-oxoglutarate aminotransferase
   3-(Imidazol-4-Yl)-2-Oxopropyl Phosphate + Glt -> 2-Ketoglutarate + L-Histidinol Phosphate  (compartment p)
   Genes: GRMZM2G170595

25. L-Histidinol-phosphate phosphohydrolase
   L-Histidinol Phosphate + H2O -> Orthophosphate + Histidinol  (compartment p)
   Genes: GRMZM2G029731

26. L-Histidinol NAD+ oxidoreductase
   Histidinol + NAD -> H+ + NADH + Histidinal  (compartment p)
   Genes: GRMZM2G058584

27. L-histidinal NAD+ oxidoreductase
   Histidinal + H2O + NAD -> His + H+ + NADH  (compartment p)
   Genes: GRMZM2G122230 or GRMZM2G058584

28. L-histidine carboxy-lyase (histamine-forming)
   His -> Histamine + CO2  (compartment p)
   Genes: GRMZM2G451314

29. D-erythro-1-(Imidazol-4-yl)glycerol 3-phosphate hydro-lyase
   D-Erythro-1-(Imidazol-4-Yl)Glycerol 3-Phosphate -> H2O + 3-(Imidazol-4-Yl)-2-Oxopropyl Phosphate  (compartment p)
   Genes: GRMZM2G094255

30. 1-(5-phospho-D-ribosyl)-ATP diphosphate phospho-alpha-D-ribosyl-transferase
   ATP + 5-Phospho-Alpha-D-Ribose 1-Diphosphate -> 1-(5-Phospho-D-Ribosyl)-ATP + Diphosphate  (q)
   Genes: GRMZM2G068862 or GRMZM2G465685

31. Phosphoribosyl-ATP pyrophosphohydrolase
   H2O + 1-(5-Phospho-D-Ribosyl)-ATP -> Phosphoribosyl-AMP + Diphosphate  (q)
   Genes: GRMZM2G082214

32. 1-(5-phospho-D-ribosyl)-AMP 1,6-hydrolase
   H2O + Phosphoribosyl-AMP -> 5-(5-Phospho-D-Ribosylaminoformimino)-1-(5-Phosphoribosyl)-Imidazole-4-Carboxamide  (q)
   Genes: GRMZM2G082214

33. N-(5'-Phospho-D-ribosylformimino)-5-amino-1- (5''-phospho-D-ribosyl)-4-imidazolecarboxamide ketol-isomerase
   5-(5-Phospho-D-Ribosylaminoformimino)-1-(5-Phosphoribosyl)-Imidazole-4-Carboxamide -> N-(5'-Phospho-D-1'-Ribulosylformimino)-5-Amino-1-(5''-Phospho-D-Ribosyl)-4-Imidazolecarboxamide  (q)
   Genes: GRMZM2G036543

34. Imidazole-glycerol-3-phosphate synthase
   N-(5'-Phospho-D-1'-Ribulosylformimino)-5-Amino-1-(5''-Phospho-D-Ribosyl)-4-Imidazolecarboxamide + Gln -> 1-(5'-Phosphoribosyl)-5-Amino-4-Imidazolecarboxamide + Glt + D-Erythro-1-(Imidazol-4-Yl)Glycerol 3-Phosphate  (q)
   Genes: GRMZM2G174589

35. 5-Amino-2-oxopentanoate 2-oxoglutarate aminotransferase
   3-(Imidazol-4-Yl)-2-Oxopropyl Phosphate + Glt -> 2-Ketoglutarate + L-Histidinol Phosphate  (q)
   Genes: GRMZM2G170595

36. L-Histidinol-phosphate phosphohydrolase
   L-Histidinol Phosphate + H2O -> Orthophosphate + Histidinol  (q)
   Genes: GRMZM2G029731

37. L-Histidinol NAD+ oxidoreductase
   Histidinol + NAD -> NADH + H+ + Histidinal  (q)
   Genes: GRMZM2G058584

38. L-histidinal NAD+ oxidoreductase
   Histidinal + H2O + NAD -> NADH + H+ + His  (q)
   Genes: GRMZM2G122230 or GRMZM2G058584

39. S-adenosyl-L-methionine L-histidine N-methyltransferase
   His + S-Adenosyl-L-Methionine -> N(Pi)-Methyl-L-Histidine + Adenosyl-Homo-Cys  (q)
   Genes: GRMZM2G105755 or GRMZM2G003038 or GRMZM2G105755 or GRMZM2G136599 or GRMZM2G105755 or AC198353.5_FG004 or GRMZM2G105755 or GRMZM2G160752 or GRMZM2G105755 or GRMZM2G037624 or GRMZM2G003038 or GRMZM2G136599 or GRMZM2G003038 or AC198353.5_FG004 or GRMZM2G003038 or GRMZM2G160752 or GRMZM2G003038 or GRMZM2G037624 or GRMZM2G136599 or AC198353.5_FG004 or GRMZM2G136599 or GRMZM2G160752 or GRMZM2G136599 or GRMZM2G037624 or AC198353.5_FG004 or GRMZM2G160752 or AC198353.5_FG004 or GRMZM2G037624 or GRMZM2G160752 or GRMZM2G037624

40. L-histidine carboxy-lyase (histamine-forming)
   His -> Histamine + CO2  (q)
   Genes: GRMZM2G451314

41. 1H-Imidazole-4-ethanamine oxygen oxidoreductase (deaminating) (copper-containing)
   H2O + Oxygen + Histamine <-> Imidazole_Acetaldehyde + Hydrogen Peroxide + Ammonia  (q)
   Genes: GRMZM2G359298

42. D-erythro-1-(Imidazol-4-yl)glycerol 3-phosphate hydro-lyase
   D-Erythro-1-(Imidazol-4-Yl)Glycerol 3-Phosphate -> H2O + 3-(Imidazol-4-Yl)-2-Oxopropyl Phosphate  (q)
   Genes: GRMZM2G094255

43. S-adenosyl-L-methionine L-histidine N-methyltransferase
   His + S-Adenosyl-L-Methionine -> Adenosyl-Homo-Cys + N(Pi)-Methyl-L-Histidine  (mitochondrion)
   Genes: GRMZM2G105755 or GRMZM2G003038 or GRMZM2G105755 or GRMZM2G136599 or GRMZM2G105755 or AC198353.5_FG004 or GRMZM2G105755 or GRMZM2G160752 or GRMZM2G105755 or GRMZM2G037624 or GRMZM2G003038 or GRMZM2G136599 or GRMZM2G003038 or AC198353.5_FG004 or GRMZM2G003038 or GRMZM2G160752 or GRMZM2G003038 or GRMZM2G037624 or GRMZM2G136599 or AC198353.5_FG004 or GRMZM2G136599 or GRMZM2G160752 or GRMZM2G136599 or GRMZM2G037624 or AC198353.5_FG004 or GRMZM2G160752 or AC198353.5_FG004 or GRMZM2G037624 or GRMZM2G160752 or GRMZM2G037624

44. S-adenosyl-L-methionine L-histidine N-methyltransferase
   His + S-Adenosyl-L-Methionine -> Adenosyl-Homo-Cys + N(Pi)-Methyl-L-Histidine  (nucleus)
   Genes: GRMZM2G105755 or GRMZM2G003038 or GRMZM2G105755 or GRMZM2G136599 or GRMZM2G105755 or AC198353.5_FG004 or GRMZM2G105755 or GRMZM2G160752 or GRMZM2G105755 or GRMZM2G037624 or GRMZM2G003038 or GRMZM2G136599 or GRMZM2G003038 or AC198353.5_FG004 or GRMZM2G003038 or GRMZM2G160752 or GRMZM2G003038 or GRMZM2G037624 or GRMZM2G136599 or AC198353.5_FG004 or GRMZM2G136599 or GRMZM2G160752 or GRMZM2G136599 or GRMZM2G037624 or AC198353.5_FG004 or GRMZM2G160752 or AC198353.5_FG004 or GRMZM2G037624 or GRMZM2G160752 or GRMZM2G037624

45. L-histidine carboxy-lyase (histamine-forming)
   His -> Histamine + CO2  (mitochondrion)
   Genes: GRMZM2G451314

46. 1H-Imidazole-4-ethanamine oxygen oxidoreductase (deaminating) (copper-containing)
   H2O + Oxygen + Histamine <-> Imidazole_Acetaldehyde + Hydrogen Peroxide + Ammonia  (mitochondrion)
   Genes: GRMZM2G359298

47. Imidazole acetaldehyde NAD+ oxidoreductase
   H2O + NAD + Imidazole_Acetaldehyde <-> 4-Imidazoleacetate + H+ + NADH  (mitochondrion)
   Genes: GRMZM2G130440 or rf2 or aldh2

48. L-histidine carboxy-lyase (histamine-forming)
   His -> Histamine + CO2  (compartment x)
   Genes: GRMZM2G451314

49. L-histidine carboxy-lyase (histamine-forming)
   His -> Histamine + CO2  (nucleus)
   Genes: GRMZM2G451314

50. 1H-Imidazole-4-ethanamine oxygen oxidoreductase (deaminating) (copper-containing)
   H2O + Oxygen + Histamine <-> Imidazole_Acetaldehyde + Hydrogen Peroxide + Ammonia  (nucleus)
   Genes: GRMZM2G359298

51. Imidazole acetaldehyde NAD+ oxidoreductase
   H2O + NAD + Imidazole_Acetaldehyde <-> 4-Imidazoleacetate + H+ + NADH  (nucleus)
   Genes: GRMZM2G130440 or rf2 or aldh2

52. L-histidine ammonia-lyase (urocanate-forming)
   His <-> Urocanate + Ammonia  (cytosol)
   Genes: GRMZM2G170692

53. 4,5-Dihydro-4-oxo-5-imidazolepropanoate hydro-lyase
   4-Imidazolone-5-Propanoate + H+ <-> H2O + Urocanate  (cytosol)

54. 4,5-Dihydro-4-oxo-5-imidazolepropanoate hydro-lyase
   4-Imidazolone-5-Propanoate + H+ <-> Urocanate + H2O  (d)

Genes: 366705, 407108, 368564, 207802, 382637, 220639, 257911, 220690, 333717, 316760, 213547, GRMZM2G068862, GRMZM2G465685, GRMZM2G105755, GRMZM2G003038, GRMZM2G136599, AC198353.5_FG004, GRMZM2G160752, GRMZM2G037624, GRMZM2G122230, GRMZM2G058584, GRMZM2G451314, GRMZM2G170692, GRMZM2G359298, GRMZM2G029731, GRMZM2G170595, GRMZM2G094255, GRMZM2G082214, GRMZM2G130440, rf2, aldh2, GRMZM2G174589, GRMZM2G036543

Subsystem: Histidine metabolism